# Oxidative phosphorylation - Corynebacterium glutamicum SCgG2
KEGG pathway cgg00190
Organism: Corynebacterium glutamicum SCgG2 (Prokaryotes > Bacteria > Actinomycetota > Corynebacterium)
Genes are placed on KEGG's reference pathway by orthology. The organism may not use every step.
Class: Metabolism > Energy metabolism

[Reactions]
* Succinate + Quinone => Fumarate + Hydroquinone. Quinone + Succinate <=> Hydroquinone + Fumarate (R02164, EC 1.3.5.1). Catalysed by succinate dehydrogenase flavoprotein subunit: sdhA (C629_02225); succinate dehydrogenase iron-sulfur subunit: C629_02230; succinate dehydrogenase cytochrome b subunit: C629_02220.

[Other genes on the map]
* C629_08130: NADH dehydrogenase [K03885; EC 1.6.5.9]
* C629_10615: hypothetical protein [K03890; EC 7.1.1.8]
* C629_10610: hypothetical protein [K03891; EC 7.1.1.8]
* C629_10620: cytochrome C1 [K03889; EC 7.1.1.8]
* C629_08640: protoheme IX farnesyltransferase [K02257; EC 2.5.1.141]
* C629_10635: hypothetical protein [K27109; EC 7.1.1.9]
* C629_10625: cytochrome C oxidase subunit III [K02276; EC 7.1.1.9]
* C629_12410: cytochrome C oxidase subunit I [K02274; EC 7.1.1.9]
* C629_10640: cytochrome C oxidase subunit II [K02275; EC 7.1.1.9]
* C629_08625: cytochrome aa3 controlling protein [K02259; EC 1.17.99.9]
* C629_06585: hypothetical protein [K00425; EC 7.1.1.7]
* C629_06580: cytochrome D terminal oxidase polypeptide subunit [K00426; EC 7.1.1.7]
* C629_06875: F0F1 ATP synthase subunit alpha [K02111; EC 7.1.2.2, 7.2.2.1]
* C629_06885: F0F1 ATP synthase subunit beta [K02112; EC 7.1.2.2, 7.2.2.1]
* C629_06880: F0F1 ATP synthase subunit gamma [K02115]
* C629_06870: F0F1 ATP synthase subunit delta [K02113]
* atpC (C629_06890): F0F1 ATP synthase subunit epsilon [K02114]
* C629_06855: F0F1 ATP synthase subunit A [K02108]
* C629_06865: F0F1 ATP synthase subunit B [K02109]
* C629_06860: F0F1 ATP synthase subunit C [K02110]
* C629_13260: inorganic pyrophosphatase [K01507; EC 3.6.1.1]
* C629_05435: hypothetical protein [K22468; EC 2.7.4.34]
* C629_13330: hypothetical protein [K22468; EC 2.7.4.34]

[Modules complete in this genome]
* Cytochrome bc1 complex respiratory unit (M00151)
* Cytochrome c oxidase, prokaryotes (M00155)
* F-type ATPase, prokaryotes and chloroplasts (M00157)
